One subsystem of ecoli_k12 (kshitijtandon/fisabio-gapseq-workshop), a genome-scale metabolic model of an organism or community that the file does not name: 67 reactions and 10 genes.

1. Succinyl-CoA:acetyl-CoA C-acyltransferase, EC 2.3.1.16
   CoA + 3-Oxoadipyl-CoA => Acetyl-CoA + Succinyl-CoA  (cytosol)
   Genes: NP_415915.1 or NP_416728.1 or NP_416844.1 or NP_417321.2 or YP_026272.1

2. acetyl-CoA:propanoyl-CoA 2-C-acetyltransferase, EC 2.3.1.16
   Acetyl-CoA + Propionyl-CoA <=> CoA + 2-Methylacetoacetyl-CoA  (cytosol)
   Genes: NP_415915.1 or NP_416728.1 or NP_416844.1 or NP_417321.2 or YP_026272.1

3. butanoyl-CoA:acetyl-CoA C-butanoyltransferase, EC 2.3.1.16, 2.3.1.9
   Acetyl-CoA + Butyryl-CoA <=> CoA + 3-Oxohexanoyl-CoA  (cytosol)
   Genes: NP_415915.1 or NP_416728.1 or NP_416844.1 or NP_417321.2 or YP_026272.1

4. (S)-Hydroxyhexanoyl-CoA:NAD+ oxidoreductase, EC 1.1.1.35
   NAD + (S)-Hydroxyhexanoyl-CoA <=> H+ + NADH + 3-Oxohexanoyl-CoA  (cytosol)
   Genes: NP_415913.1 and (NP_416843.1 or NP_418288.1)

5. Octanoyl-CoA:acetyl-CoA C-acyltransferase, EC 2.3.1.16
   Acetyl-CoA + Octanoyl-CoA <=> CoA + 3-Oxodecanoyl-CoA  (cytosol)
   Genes: NP_415915.1 or NP_416728.1 or NP_416844.1 or NP_417321.2 or YP_026272.1

6. (S)-Hydroxydecanoyl-CoA:NAD+ oxidoreductase, EC 1.1.1.35
   NAD + (S)-Hydroxydecanoyl-CoA <=> H+ + NADH + 3-Oxodecanoyl-CoA  (cytosol)
   Genes: NP_415913.1 and (NP_416843.1 or NP_418288.1)

7. myristoyl-CoA:acetylCoA C-myristoyltransferase, EC 2.3.1.16
   Acetyl-CoA + Myristoyl-CoA <=> CoA + 3-Oxopalmitoyl-CoA  (cytosol)
   Genes: NP_415915.1 or NP_416728.1 or NP_416844.1 or NP_417321.2 or YP_026272.1

8. (S)-3-Hydroxyhexadecanoyl-CoA:NAD+ oxidoreductase, EC 1.1.1.35
   NAD + (S)-3-Hydroxyhexadecanoyl-CoA <=> H+ + NADH + 3-Oxopalmitoyl-CoA  (cytosol)
   Genes: NP_415913.1 and (NP_416843.1 or NP_418288.1)

9. Decanoyl-CoA:acetyl-CoA C-acyltransferase, EC 2.3.1.16
   Acetyl-CoA + Decanoyl-CoA <=> CoA + 3-Oxododecanoyl-CoA  (cytosol)
   Genes: NP_415915.1 or NP_416728.1 or NP_416844.1 or NP_417321.2 or YP_026272.1

10. (S)-3-Hydroxydodecanoyl-CoA:NAD+ oxidoreductase, EC 1.1.1.35
   NAD + (S)-3-Hydroxydodecanoyl-CoA <=> H+ + NADH + 3-Oxododecanoyl-CoA  (cytosol)
   Genes: NP_415913.1 and (NP_416843.1 or NP_418288.1)

11. Hexanoyl-CoA:acetyl-CoA C-acyltransferase, EC 2.3.1.16
   Acetyl-CoA + Hexanoyl-CoA <=> CoA + 3-Oxooctanoyl-CoA  (cytosol)
   Genes: NP_415915.1 or NP_416728.1 or NP_416844.1 or NP_417321.2 or YP_026272.1

12. (S)-Hydroxyoctanoyl-CoA:NAD+ oxidoreductase, EC 1.1.1.35
   NAD + (S)-Hydroxyoctanoyl-CoA <=> H+ + NADH + 3-Oxooctanoyl-CoA  (cytosol)
   Genes: NP_415913.1 and (NP_416843.1 or NP_418288.1)

13. rxn03796, EC 2.3.1.16
   CoA + Benzoyl acetyl-CoA <=> H+ + Acetyl-CoA + Benzoyl-CoA  (cytosol)
   Genes: NP_415915.1 or NP_416728.1 or NP_416844.1 or NP_417321.2 or YP_026272.1

14. Acyl-CoA:acetyl-CoA C-acyltransferase, EC 2.3.1.16
   Acetyl-CoA + Acyl-CoA <=> CoA + 3-Oxoacyl-CoA  (cytosol)
   Genes: NP_415915.1 or NP_416728.1 or NP_416844.1 or NP_417321.2 or YP_026272.1

15. (3S)-3-Hydroxyacyl-CoA:NAD+ oxidoreductase, EC 1.1.1.35
   NAD + (S)-3-Hydroxyacyl-CoA <=> H+ + NADH + 3-Oxoacyl-CoA  (cytosol)
   Genes: NP_415913.1 and (NP_416843.1 or NP_418288.1)

16. Lauroyl-CoA:acetyl-CoA C-acyltransferase, EC 2.3.1.16
   Acetyl-CoA + Lauroyl-CoA <=> CoA + 3-Oxotetradecanoyl-CoA  (cytosol)
   Genes: NP_415915.1 or NP_416728.1 or NP_416844.1 or NP_417321.2 or YP_026272.1

17. (S)-3-Hydroxytetradecanoyl-CoA:NAD+ oxidoreductase, EC 1.1.1.35
   H+ + NADH + 3-Oxotetradecanoyl-CoA => NAD + (S)-3-Hydroxytetradecanoyl-CoA  (cytosol)
   Genes: NP_415913.1 and (NP_416843.1 or NP_418288.1)

18. (S)-3-Hydroxytetradecanoyl-CoA hydro-lyase, EC 4.2.1.17
   (S)-3-Hydroxytetradecanoyl-CoA <=> H2O + (2E)-Tetradecenoyl-CoA  (cytosol)
   Genes: (NP_415911.1 or NP_415912.1) and (NP_416843.1 or NP_418288.1)

19. rxn07681, EC 2.3.1.16
   Acetyl-CoA + OPC6-CoA <=> CoA + 3-Oxo-OPC8-CoA  (cytosol)
   Genes: NP_415915.1 or NP_416728.1 or NP_416844.1 or NP_417321.2 or YP_026272.1

20. rxn07680, EC 1.1.1.35
   NAD + 3-Hydroxy-OPC8-CoA <=> H+ + NADH + 3-Oxo-OPC8-CoA  (cytosol)
   Genes: NP_415913.1 and (NP_416843.1 or NP_418288.1)

21. rxn07685, EC 2.3.1.16
   Acetyl-CoA + OPC4-CoA <=> CoA + 3-Oxo-OPC6-CoA  (cytosol)
   Genes: NP_415915.1 or NP_416728.1 or NP_416844.1 or NP_417321.2 or YP_026272.1

22. rxn07684, EC 1.1.1.35
   NAD + 3-Hydroxy-OPC6-CoA <=> H+ + NADH + 3-Oxo-OPC6-CoA  (cytosol)
   Genes: NP_415913.1 and (NP_416843.1 or NP_418288.1)

23. rxn07689, EC 2.3.1.16
   Acetyl-CoA + (+)-7-Isojasmonic acid CoA <=> CoA + 3-Oxo-OPC4-CoA  (cytosol)
   Genes: NP_415915.1 or NP_416728.1 or NP_416844.1 or NP_417321.2 or YP_026272.1

24. rxn07688, EC 1.1.1.35
   NAD + 3-Hydroxy-OPC4-CoA <=> H+ + NADH + 3-Oxo-OPC4-CoA  (cytosol)
   Genes: NP_415913.1 and (NP_416843.1 or NP_418288.1)

25. rxn07727, EC 2.3.1.16
   Acetyl-CoA + (4Z,7Z,10Z,13Z,16Z,19Z)-Docosahexaenoyl-CoA <=> CoA + (6Z,9Z,12Z,15Z,18Z,21Z)-3-Oxotetracosahexa-6,9,12,15,18,21-enoyl-CoA  (cytosol)
   Genes: NP_415915.1 or NP_416728.1 or NP_416844.1 or NP_417321.2 or YP_026272.1

26. rxn07743, EC 2.3.1.16
   Acetyl-CoA + (4Z,7Z,10Z,13Z,16Z)-Docosapentaenoyl-CoA <=> CoA + (6Z,9Z,12Z,15Z,18Z)-3-Oxotetracosapenta-6,9,12,15,18-enoyl-CoA  (cytosol)
   Genes: NP_415915.1 or NP_416728.1 or NP_416844.1 or NP_417321.2 or YP_026272.1

27. 7-methyl-3-oxo-6-octenoyl-CoA:acetyl-CoA C-acyltransferase, EC 2.3.1.16
   CoA + 7-Methyl-3-oxo-6-octenoyl-CoA <=> Acetyl-CoA + 5-Methylhex-4-enoyl-CoA  (cytosol)
   Genes: NP_415915.1 or NP_416728.1 or NP_416844.1 or NP_417321.2 or YP_026272.1

28. 3-methylcrotonyl-CoA:acetyl-CoA C-acyltransferase, EC 2.3.1.16
   CoA + 5-Methyl-3-oxo-4-hexenoyl-CoA <=> H+ + Acetyl-CoA + Dimethylacryloyl-CoA  (cytosol)
   Genes: NP_415915.1 or NP_416728.1 or NP_416844.1 or NP_417321.2 or YP_026272.1

29. 3-Hydroxyisopentyl-CoA hydro-lyase, EC 4.2.1.17
   3-Hydroxyisovaleryl-CoA <=> H2O + H+ + Dimethylacryloyl-CoA  (cytosol)
   Genes: (NP_415911.1 or NP_415912.1) and (NP_416843.1 or NP_418288.1)

30. (S)-3-Hydroxybutanoyl-CoA:NAD+ oxidoreductase, EC 1.1.1.35
   NAD + (S)-3-Hydroxybutyryl-CoA <=> H+ + NADH + Acetoacetyl-CoA  (cytosol)
   Genes: NP_415913.1 and (NP_416843.1 or NP_418288.1)

31. 3-Hydroxypropionyl-CoA hydro-lyase, EC 4.2.1.17
   3-Hydroxypropanoyl-CoA <=> H2O + Acrylyl-CoA  (cytosol)
   Genes: (NP_415911.1 or NP_415912.1) and (NP_416843.1 or NP_418288.1)

32. (S)-3-Hydroxybutanoyl-CoA 3-epimerase, EC 5.1.2.3
   (S)-3-Hydroxybutyryl-CoA <=> (R)-3-Hydroxybutanoyl-CoA  (cytosol)
   Genes: NP_416843.1 or NP_418288.1

33. 3-cis-Dodecenoyl-CoA delta3-cis-delta2-trans-isomerase, EC 5.3.3.8
   (3Z)-Dodecenoyl-CoA <=> H+ + (2E)-Dodecenoyl-CoA  (cytosol)
   Genes: NP_416843.1 or NP_418288.1

34. (S)-3-Hydroxydodecanoyl-CoA hydro-lyase, EC 4.2.1.17
   (S)-3-Hydroxydodecanoyl-CoA <=> H2O + (2E)-Dodecenoyl-CoA  (cytosol)
   Genes: (NP_415911.1 or NP_415912.1) and (NP_416843.1 or NP_418288.1)

35. (2S,3S)-3-Hydroxy-2-methylbutanoyl-CoA hydro-liase, EC 4.2.1.17
   2-methyl-3-hydroxy-butyryl-CoA <=> H2O + Tiglyl-CoA  (cytosol)
   Genes: (NP_415911.1 or NP_415912.1) and (NP_416843.1 or NP_418288.1)

36. Enoyl-CoA-hydratase-1, EC 4.2.1.17
   H2O + H+ + Tiglyl-CoA <=> 3-Hydroxy-2-methyl-butyryl-CoA  (cytosol)
   Genes: (NP_415911.1 or NP_415912.1) and (NP_416843.1 or NP_418288.1)

37. (S)-3-Hydroxyisobutyryl-CoA hydro-lyase, EC 4.2.1.17
   H2O + Methacrylyl-CoA <=> (S)-3-Hydroxyisobutyryl-CoA  (cytosol)
   Genes: (NP_415911.1 or NP_415912.1) and (NP_416843.1 or NP_418288.1)

38. (S)-3-Hydroxyhexadecanoyl-CoA hydro-lyase, EC 4.2.1.17
   (S)-3-Hydroxyhexadecanoyl-CoA <=> H2O + (2E)-Hexadecenoyl-CoA  (cytosol)
   Genes: (NP_415911.1 or NP_415912.1) and (NP_416843.1 or NP_418288.1)

39. (S)-Hydroxydecanoyl-CoA hydro-lyase, EC 4.2.1.17
   (S)-Hydroxydecanoyl-CoA <=> H2O + (2E)-Decenoyl-CoA  (cytosol)
   Genes: (NP_415911.1 or NP_415912.1) and (NP_416843.1 or NP_418288.1)

40. (S)-Hydroxyoctanoyl-CoA hydro-lyase, EC 4.2.1.17
   (S)-Hydroxyoctanoyl-CoA <=> H2O + (2E)-Octenoyl-CoA  (cytosol)
   Genes: (NP_415911.1 or NP_415912.1) and (NP_416843.1 or NP_418288.1)

41. (S)-Hydroxyhexanoyl-CoA hydro-lyase, EC 4.2.1.17
   (S)-Hydroxyhexanoyl-CoA <=> H2O + (2E)-Hexenoyl-CoA  (cytosol)
   Genes: (NP_415911.1 or NP_415912.1) and (NP_416843.1 or NP_418288.1)

42. cis,cis-3,6-Dodecadienoyl-CoA delta3-cis-delta2-trans-isomerase, EC 5.3.3.8
   cis,cis-3,6-Dodecadienoyl-CoA <=> trans,cis-Lauro-2,6-dienoyl-CoA  (cytosol)
   Genes: NP_416843.1 or NP_418288.1

43. 3alpha,7alpha,24-trihydroxy-5beta-cholestanoyl-CoA:NAD+ oxidoreductase, EC 1.1.1.35
   NAD + 3alpha,7alpha,24-Trihydroxy-5beta-cholestanoyl-CoA <=> H+ + NADH + 3alpha,7alpha-Dihydroxy-5beta-24-oxocholestanoyl-CoA  (cytosol)
   Genes: NP_415913.1 and (NP_416843.1 or NP_418288.1)

44. acetyl-CoA C-acyltransferase, putative / 3-ketoacyl-CoA thiolase, putative, EC 2.3.1.16
   CoA + 3alpha,7alpha-Dihydroxy-5beta-24-oxocholestanoyl-CoA => Propionyl-CoA + Chenodeoxyglycocholoyl-CoA  (cytosol)
   Genes: NP_415915.1 or NP_416728.1 or NP_416844.1 or NP_417321.2 or YP_026272.1

45. 3alpha,7alpha,12alpha,24-tetrahydroxy-5beta-cholestanoyl-CoA:NAD+ oxidoreductase, EC 1.1.1.35
   NAD + 3alpha,7alpha,12alpha,24-Tetrahydroxy-5beta-cholestanoyl-CoA <=> H+ + NADH + 3alpha,7alpha,12alpha-Trihydroxy-5beta-24-oxocholestanoyl-CoA  (cytosol)
   Genes: NP_415913.1 and (NP_416843.1 or NP_418288.1)

46. 3alpha,7alpha,12alpha,24-tetrahydroxy-5beta-cholestanoyl-CoA:NAD+ oxidoreductase, EC 1.1.1.35
   NAD + (24R,25R)-3alpha,7alpha,12alpha,24-Tetrahydroxy-5beta-cholestan-26- oyl-CoA <=> H+ + NADH + 3alpha,7alpha,12alpha-Trihydroxy-5beta-24-oxocholestanoyl-CoA  (cytosol)
   Genes: NP_415913.1 and (NP_416843.1 or NP_418288.1)

47. (3S)-3-Hydroxyacyl-CoA:NAD+ oxidoreductase, EC 1.1.1.35
   NAD + (Hydroxymethylphenyl)succinyl-CoA <=> H+ + NADH + Benzoylsuccinyl-CoA  (cytosol)
   Genes: NP_415913.1 and (NP_416843.1 or NP_418288.1)

48. cis-2-Methyl-5-isopropylhexa-2,5-dienoyl-CoA hydro-lyase, EC 4.2.1.17
   H2O + cis-2-Methyl-5-isopropylhexa-2,5-dienoyl-CoA <=> 3-Hydroxy-2,6-dimethyl-5-methylene-heptanoyl-CoA  (cytosol)
   Genes: (NP_415911.1 or NP_415912.1) and (NP_416843.1 or NP_418288.1)

49. trans-2-Methyl-5-isopropylhexa-2,5-dienoyl-CoA hydro-lyase, EC 4.2.1.17
   H2O + trans-2-Methyl-5-isopropylhexa-2,5-dienoyl-CoA <=> 3-Hydroxy-2,6-dimethyl-5-methylene-heptanoyl-CoA  (cytosol)
   Genes: (NP_415911.1 or NP_415912.1) and (NP_416843.1 or NP_418288.1)

50. (S)-3-hydroxyacyl-CoA:NAD+ oxidoreductase, EC 1.1.1.35
   H+ + NADH + 3-Oxoadipyl-CoA => NAD + (3S)-3-Hydroxyadipyl-CoA  (cytosol)
   Genes: NP_415913.1 and (NP_416843.1 or NP_418288.1)

51. (3S)-3-hydroxyacyl-CoA hydro-lyase, EC 4.2.1.17
   H2O + 5-Carboxy-2-pentenoyl-CoA <=> H+ + (3S)-3-Hydroxyadipyl-CoA  (cytosol)
   Genes: (NP_415911.1 or NP_415912.1) and (NP_416843.1 or NP_418288.1)

52. (3S)-3-Hydroxyacyl-CoA hydro-lyase, EC 4.2.1.17
   (S)-3-Hydroxyacyl-CoA <=> H2O + trans-2-Enoyl-CoA  (cytosol)
   Genes: (NP_415911.1 or NP_415912.1) and (NP_416843.1 or NP_418288.1)

53. (3R)-3-Hydroxyacyl-CoA hydro-lyase, EC 4.2.1.17
   (R)-3-Hydroxyacyl-CoA <=> H2O + cis-2,3-Dehydroacyl-CoA  (cytosol)
   Genes: (NP_415911.1 or NP_415912.1) and (NP_416843.1 or NP_418288.1)

54. (S)-3-Hydroxycapryloyl-CoA 3-epimerase, EC 5.1.2.3
   (S)-3-Hydroxycapryloyl-CoA <=> (R)-3-Hydroxycapryloyl-CoA  (cytosol)
   Genes: NP_416843.1 or NP_418288.1

55. rxn07679, EC 4.2.1.17
   3-Hydroxy-OPC8-CoA <=> H2O + trans-2-Enoyl-OPC8-CoA  (cytosol)
   Genes: (NP_415911.1 or NP_415912.1) and (NP_416843.1 or NP_418288.1)

56. rxn07683, EC 4.2.1.17
   3-Hydroxy-OPC6-CoA <=> H2O + trans-2-Enoyl-OPC6-CoA  (cytosol)
   Genes: (NP_415911.1 or NP_415912.1) and (NP_416843.1 or NP_418288.1)

57. rxn07687, EC 4.2.1.17
   3-Hydroxy-OPC4-CoA <=> H2O + trans-2-Enoyl-OPC4-CoA  (cytosol)
   Genes: (NP_415911.1 or NP_415912.1) and (NP_416843.1 or NP_418288.1)

58. 3-hydroxy-5-methylhex-4-enoyl-CoA hydro-lyase, EC 4.2.1.17
   H2O + (2E)-5-Methylhexa-2,4-dienoyl-CoA <=> 3-Hydroxy-5-methylhex-4-enoyl-CoA  (cytosol)
   Genes: (NP_415911.1 or NP_415912.1) and (NP_416843.1 or NP_418288.1)

59. 3-hydroxy-5-methylhex-4-enoyl-CoA:NAD+ oxidoreductase, EC 1.1.1.35
   NAD + 3-Hydroxy-5-methylhex-4-enoyl-CoA <=> H+ + NADH + 5-Methyl-3-oxo-4-hexenoyl-CoA  (cytosol)
   Genes: NP_415913.1 and (NP_416843.1 or NP_418288.1)

60. 3-hydroxyacyl-CoA dehydratase (3-hydroxyoctadecanoyl-CoA), EC 4.2.1.17
   (S)-3-Hydroxyoctadecanoyl-CoA <=> H2O + (2E)-Octadecenoyl-CoA  (cytosol)
   Genes: (NP_415911.1 or NP_415912.1) and (NP_416843.1 or NP_418288.1)

61. 3-hydroxyacyl-CoA dehydrogenase (3-oxooctadecanoyl-CoA), EC 1.1.1.35
   NAD + (S)-3-Hydroxyoctadecanoyl-CoA => H+ + NADH + 3-Oxostearoyl-CoA  (cytosol)
   Genes: NP_415913.1 and (NP_416843.1 or NP_418288.1)

62. 3-ketoacyl-CoA thiolase, EC 2.3.1.16
   CoA + 3-Oxostearoyl-CoA => H+ + Acetyl-CoA + Palmitoyl-CoA  (cytosol)
   Genes: NP_415915.1 or NP_416728.1 or NP_416844.1 or NP_417321.2 or YP_026272.1

63. hexadecenoyl-coa cis-trans isomerization, EC 5.3.3.8
   Hexadecenoyl-CoA => H+ + (2E)-Hexadecenoyl-CoA  (cytosol)
   Genes: NP_416843.1 or NP_418288.1

64. Octadecenoyl-coa cis-trans isomerization, EC 5.3.3.8
   Octadecenoyl-CoA => (2E)-Octadecenoyl-CoA  (cytosol)
   Genes: NP_416843.1 or NP_418288.1

65. tetradecenoyl-coa cis-trans isomerization, EC 5.3.3.8
   Tetradecenoyl-CoA => H+ + (2E)-Tetradecenoyl-CoA  (cytosol)
   Genes: NP_416843.1 or NP_418288.1

66. Enoyl-CoA hydratase, EC 4.2.1.17
   H2O + H+ + Methacrylyl-CoA <=> 3-Hydroxyisobutyryl-CoA  (cytosol)
   Genes: (NP_415911.1 or NP_415912.1) and (NP_416843.1 or NP_418288.1)

67. 3-Hydroxy-2-methylpropanoate:NAD+ oxidoreductase, EC 1.1.1.35
   NAD + (2R)-3-hydroxy-2-methylpropanoate <=> H+ + NADH + (2S)-2-methyl-3-oxopropanoate  (cytosol)
   Genes: NP_415913.1 and (NP_416843.1 or NP_418288.1)

Genes: NP_415915.1, NP_416728.1, NP_416844.1, NP_417321.2, YP_026272.1, NP_415913.1, NP_416843.1, NP_418288.1, NP_415911.1, NP_415912.1

Subsystem: fatty acid beta-oxidation I